model_modified (SysBioChalmers/EnzymeConstrained_humanModels): Glutathione metabolism
Organism: Homo sapiens
17 reactions and 21 genes.

reaction | equation | compartment | EC | gene rule | PMID
HMR_3933 | formylglutathione + H+ + NADH ⇌ hydroxymethylglutathione + NAD+ | cytosol | 1.1.1.284 | ADH5 | 18288723
HMR_3937 | formylglutathione + H2O → formate + GSH + H+ | cytosol | 3.1.2.12 | ESD | 18288723
HMR_4116 | 2 GSH + H2O2 → GSSG + 2 H2O | cytosol | 1.11.1.9, 1.11.1.15 | PRDX1 or PRDX6 or PRDX5 or PRDX3 or GPX4 or PRDX2 or GPX1 | 12427732, 2229017, 25178, 28781, 4209402, 6882790, 7437054
HMR_3868 | GSSG + H+ + NADH → 2 GSH + NAD+ | cytosol | 1.8.1.7 | GSR | 10781871, 12821209, 237878, 31912, 4380255, 8981046, 9621574
HMR_4175 | GSH + H2O → cys-gly + glutamate | cytosol | 2.3.2.2, 3.4.11.4 | GGT1 or GGT7 or GGTLC3 | 1968061, 3511062
HMR_4328 | cys-gly + H2O → cysteine + glycine | cytosol | 3.4.11.1, 3.4.11.2 | LAP3 or NPEPPS | 16189153, 9751082
HMR_4324 | ATP + cysteine + glutamate → ADP + gamma-glutamyl-cysteine + H+ + Pi | cytosol | 6.3.2.2 | GCLC and GCLM | 10218110, 10978506
HMR_4326 | ATP + gamma-glutamyl-cysteine + glycine → ADP + GSH + H+ + Pi | cytosol | 6.3.2.3 | GSS | 10978506, 11080313, 2888673
HMR_8769 | alanine [cytosol] + GSH [cytosol] → (5-L-glutamyl)-L-amino acid [extracellular] + cys-gly [extracellular] | several | 2.3.2.2 | GGT1 or GGT7 | -
HMR_8770 | (5-L-glutamyl)-L-amino acid [extracellular] → 5-oxoproline [cytosol] + alanine [cytosol] | several | 2.3.2.4 | GGCT or GGACT | -
HMR_3889 | 5-oxoproline + ATP + 2 H2O → ADP + glutamate + H+ + Pi | cytosol | 3.5.2.9 | OPLAH | 10078874, 9516961
HMR_4329 | cys-gly + H2O → cysteine + glycine | extracellular | 3.4.11.1, 3.4.11.2 | LAP3 or NPEPPS | 16189153, 9751082
HMR_4708 | gamma-glutamyl-cysteine → 5-oxoproline + cysteine | cytosol | 2.3.2.4 | GGCT or GGACT | 6137189
HMR_4120 | 2 GSH + H2O2 → GSSG + 2 H2O | extracellular | 1.11.1.9, 1.11.1.15 | PRDX1 or PRDX6 or PRDX5 or PRDX3 or GPX4 or PRDX2 or GPX1 | 12427732, 2229017, 25178, 28781, 4209402, 6882790, 7437054
HMR_4176 | GSH + H2O → cys-gly + glutamate | extracellular | 2.3.2.2, 3.4.11.4 | GGT1 or GGT7 or GGTLC3 | 1968061, 3511062
HMR_3869 | GSSG + H+ + NADH → 2 GSH + NAD+ | mitochondria | 1.8.1.7 | GSR | 10781871, 12821209, 237878, 31912, 4380255, 8981046, 9621574
HMR_4121 | 2 GSH + H2O2 → GSSG + 2 H2O | mitochondria | 1.11.1.9, 1.11.1.15 | PRDX1 or PRDX6 or PRDX5 or PRDX3 or GPX4 or PRDX2 or GPX1 | 12427732, 2229017, 25178, 28781, 4209402, 6882790, 7437054